# Cardiolipin Biosynthesis CL(16:1(9Z)/15:0cycw5/14:0/16:1(9Z)) (SMP0676490)

Organism: Aromatoleum aromaticum
Category: Metabolite Pathway / Metabolic
Propagated by homology from SMP0641455

## Description
Phospholipids are membrane components in E. coli. The major phospholipids of E. coli are phosphatidylethanolamine, phosphatidylglycerol, and cardiolipin. All phospholipids contain sn-glycerol-3-phosphate esterified with fatty acids at the sn-1 and sn-2 positions. The reaction starts from a glycerone phosphate (dihydroxyacetone phosphate) produced in glycolysis. The glycerone phosphate is transformed into an sn-glycerol 3-phosphate (glycerol 3 phosphate) by NADPH-driven glycerol-3-phosphate dehydrogenase. sn-Glycerol 3-phosphate is transformed to a 1-acyl-sn-glycerol 3-phosphate (lysophosphatidic acid). This can be achieved by an sn-glycerol-3-phosphate acyltransferase that interacts either with a long-chain acyl-CoA or with an acyl-[acp]. The 1-acyl-sn-glycerol 3-phosphate is transformed into a 1,2-diacyl-sn-glycerol 3-phosphate (phosphatidic acid) through a 1-acylglycerol-3-phosphate O-acyltransferase. This compound is then converted into a CPD-diacylglycerol through a CTP phosphatidate cytididyltransferase. CPD-diacylglycerol can be transformed either into an L-1-phosphatidylserine or an L-1-phosphatidylglycerol-phosphate through a phosphatidylserine synthase or a phosphatidylglycerophosphate synthase, respectively. The L-1-phosphatidylserine transforms into L-1-phosphatidylethanolamine through a phosphatidylserine decarboxylase. On the other hand, L-1-phosphatidylglycerol-phosphate gets transformed into an L-1-phosphatidyl-glycerol through a phosphatidylglycerophosphatase. These 2 products combine to produce a cardiolipin and an ethanolamine. The L-1 phosphatidyl-glycerol can also interact with cardiolipin synthase resulting in a glycerol and a cardiolipin.